D-Arginine and D-ornithine metabolism in an organism or community that the file does not name
Subsystem of 1496.2542.PATRIC.KEGGprot.bhi (csbl/cdifficile_diet_interactions), a genome-scale metabolic model of an organism or community that the file does not name. It holds 4 reactions and 4 genes.
The model file names no subsystems; reactions are grouped by the subsystem or pathway that their identifiers have in BiGG, VMH, KEGG or MetaCyc, so a group may be only a fragment of its pathway.
The model names genes by KEGG entries, such as cdc:CD196_0405. These are probably homologs, not this organism's own genes.

1. Ornithine Racemase, EC 5.1.1.10, 5.1.1.12, 5.1.1.9
   Ornithine ⇌ D-Ornithine  (cytosol)
   Genes: cdc:CD196_0405

2. D-Ornithine 4,5-aminomutase, EC 5.4.3.5
   D-Ornithine ⇌ 2,4-Diaminopentanoate  (cytosol)
   Genes: cdc:CD196_0402 or cdc:CD196_0403

3. D-Threo-2,4-Diaminopentanoate:Nadp+ Oxidoreductase(Deaminating), EC 1.4.1.12
   H2O + NADP + 2,4-Diaminopentanoate ⇌ 2-Amino-4-oxopentanoate + NADPH + NH3 + H+  (cytosol)
   Genes: cdc:CD196_0399

4. D-threo-2,4-diaminopentanoate:NAD+ oxidoreductase (deaminating), EC 1.4.1.12
   H2O + NAD + 2,4-Diaminopentanoate ⇌ NADH + NH3 + H+ + 2-Amino-4-oxopentanoate  (cytosol)
   Genes: cdc:CD196_0399